Glycerophospholipid metabolism in an organism or community that the file does not name
Subsystem of Skeletal Muscle ['T3(81448)'] (ACabbia/tissueModels-distance), a genome-scale metabolic model of an organism or community that the file does not name. It holds 24 reactions and 50 genes.
The model file names no subsystems; reactions are grouped by the subsystem or pathway that their identifiers have in BiGG, VMH, KEGG or MetaCyc, so a group may be only a fragment of its pathway.

reaction | equation | compartment | EC | gene rule | PMID
DAGK_hs: Diacylglycerol phosphate kinase (homo sapiens) | ATP(4-) + diglyceride <=> ADP(3-) + proton + phosphatidate(2-) | cytoplasm | - | HGNC:2849 or HGNC:2850 or HGNC:2851 or HGNC:2852 or HGNC:2853 or HGNC:2854 or HGNC:2855 or HGNC:2856 or HGNC:2857 | -
CDS: phosphatidate cytidylyltransferase | CTP(4-) + proton + phosphatidate(2-) => CDP-diacylglycerol(2-) + diphosphate(3-) | cytoplasm | - | HGNC:1800 or HGNC:1801 | -
CDIPTr: phosphatidylinositol synthase (Homo sapiens) | CDP-diacylglycerol(2-) + myo-inositol <=> CMP(2-) + proton + 1-phosphatidyl-1D-myo-inositol(1-) | cytoplasm | - | HGNC:1769 | -
PIK4: phosphatidylinositol 4-kinase | ATP(4-) + 1-phosphatidyl-1D-myo-inositol(1-) => ADP(3-) + proton + 1-phosphatidyl-1D-myo-inositol 4-phosphate(3-) | cytoplasm | - | HGNC:30031 or HGNC:8983 or HGNC:8984 | -
PI4P5K: phosphatidylinositol 4-phosphate 5-kinase | ATP(4-) + 4 proton + 1-phosphatidyl-1D-myo-inositol 4-phosphate(3-) => ADP(3-) + 1-phosphatidyl-1D-myo-inositol 4,5-bisphosphate | cytoplasm | - | HGNC:23785 or HGNC:23785 or HGNC:8994 or HGNC:8996 or HGNC:8995 or HGNC:23785 | -
PGPPT: phosphatidyl-CMP: glycerophosphate phosphatidyltransferase | CDP-diacylglycerol(2-) + sn-glycerol 3-phosphate(2-) + 2 proton => CMP(2-) + phosphatidylglycerol phosphate | cytoplasm | - | HGNC:30029 | -
PGPP_hs: Phosphatidylglycerol phosphate phosphatase (homo sapiens) | water + phosphatidylglycerol phosphate => 3 proton + phosphatidylglycerol(1-) + hydrogenphosphate | cytoplasm | - | HGNC:26965 | -
RE3301C: RE3301 | water + phosphatidyl-L-serine(1-) <=> proton + phosphatidate(2-) + L-serine | cytoplasm | - | HGNC:9068 | -
PSSA1_hs: Phosphatidylserine synthase homo sapiens | phosphatidylcholine + L-serine <=> choline + phosphatidyl-L-serine(1-) | cytoplasm | - | HGNC:9587 | -
CHOLK: Choline kinase | ATP(4-) + choline => ADP(3-) + choline phosphate(1-) + proton | cytoplasm | 2.7.1.32 | HGNC:1937 or HGNC:1938 | -
CHLPCTD: choline phosphate cytididyltransferase | choline phosphate(1-) + CTP(4-) + proton => CDP-choline + diphosphate(3-) | cytoplasm | 2.7.7.15 | HGNC:8754 or HGNC:8755 | -
CEPTC: choline phosphotransferase | CDP-choline + diglyceride => CMP(2-) + proton + phosphatidylcholine | cytoplasm | - | HGNC:17852 or HGNC:24289 | -
PCHOLP_hs: choline phosphatase | water + phosphatidylcholine => choline + proton + phosphatidate(2-) | cytoplasm | - | HGNC:9067 or HGNC:9068 | -
PLA2_2: phospholipase A2 | water + phosphatidylcholine => fatty acid anion + proton + 1-lysophosphatidylcholine | cytoplasm | - | HGNC:17934 or HGNC:18554 or HGNC:24791 or HGNC:30040 or HGNC:9031 or HGNC:9035 or HGNC:9036 or HGNC:9038 or HGNC:9039 | -
PSSA2_hs: Phosphatidylserine synthase homo sapiens | phosphatidylethanolamine + L-serine <=> ethanolaminium(1+) + phosphatidyl-L-serine(1-) | cytoplasm | - | HGNC:15463 | -
ETHP: ethanolamine phosphate phosphatase | O-phosphonatoethanaminium(1-) + water => ethanolaminium(1+) + hydrogenphosphate | cytoplasm | 3.1.3.75 | HGNC:16815 | -
G3PD1: glycerol-3-phosphate dehydrogenase (NAD) | sn-glycerol 3-phosphate(2-) + NAD(1-) <=> glycerone phosphate(2-) + proton + NADH(2-) | cytoplasm | 1.1.1.8, 1.1.1.94 | HGNC:4455 | -
PLA2_2e: phospholipase A2 | water + phosphatidylcholine => fatty acid anion + proton + 1-lysophosphatidylcholine | extracellular space | - | HGNC:13414 or HGNC:18554 or HGNC:30040 or HGNC:9029 or HGNC:9030 or HGNC:9031 or HGNC:9033 or HGNC:9038 | -
PSDm_hs: Phosphatidylserine decarboxylase | proton + phosphatidyl-L-serine(1-) => carbon dioxide + phosphatidylethanolamine | mitochondrion | - | HGNC:8999 | -
PETOHMm_hs: phosphatidylethanolamine N-methyltransferase | 3 S-adenosyl-L-methionine + phosphatidylethanolamine => 3 S-adenosyl-L-homocysteine + 3 proton + phosphatidylcholine | mitochondrion | - | HGNC:8830 | -
PCHOLPm_hs: choline phosphatase | water + phosphatidylcholine => choline + proton + phosphatidate(2-) | mitochondrion | - | HGNC:9067 | -
CDSm: phosphatidate cytidylyltransferase | CTP(4-) + proton + phosphatidate(2-) => CDP-diacylglycerol(2-) + diphosphate(3-) | mitochondrion | - | HGNC:1800 or HGNC:1801 | -
r0245: Glycerol:NADP+ oxidoreductase Glycerolipid metabolism EC:1.1.1.2 EC:1.1.1.72 | glycerol + NADP(3-) <=> D-glyceraldehyde + proton + NADPH(4-) | cytoplasm | - | HGNC:380 or HGNC:381 | -
r0480: S-Adenosyl-L-methionine:ethanolamine-phosphate N-methyltransferase Glycerophospholipid metabolism EC:2.1.1.103 | S-adenosyl-L-methionine + O-phosphonatoethanaminium(1-) <=> N-methylethanolaminium phosphate(1-) + S-adenosyl-L-homocysteine + proton | cytoplasm | 2.1.1.103 | - | -